# De Novo Triacylglycerol Biosynthesis TG(i-20:0/16:0/a-25:0) (PW165516)

Organism: Bos taurus
Category: Metabolic
Propagated by homology from PW040903

## Summary
A triglyceride (TG, triacylglycerol, TAG, or triacylglyceride) is an ester derived from glycerol and three fatty acids. Triglycerides are the main constituents of body fat in humans and other animals, as well as vegetable fat. They are also present in the blood to enable the bidirectional transference of adipose fat and blood glucose from the liver, and are a major component of human skin oils. (Wikipedia) De novo biosynthesis of triglycerides is also known as the phosphatidic acid pathway, and it is mainly associated with the liver and adipose tissue. All membrane-localized enzymes are coloured dark green in the image. First, dihydroxyacetone phosphate (or glycerone phosphate) from glycolysis is used by the cytosolic enzyme glycerol-3-phosphate dehydrogenase [NAD(+)] to synthesize sn-glycerol 3-phosphate. Second, the mitochondrial outer membrane enzyme glycerol-3-phosphate acyltransferase esterifies an acyl-group to the sn-1 position of sn-glycerol 3-phosphate to form 1-acyl-sn-glycerol 3-phosphate (lysophosphatidic acid or LPA). The next three steps are localized to the endoplasmic reticulum membrane. The enzyme 1-acyl-sn-glycerol-3-phosphate acyltransferase converts LPA into phosphatidic acid (1,2-diacyl-sn-glycerol 3-phosphate) by esterifying an acyl-group to the sn-2 position of the glycerol backbone. Next, magnesium-dependent phosphatidate phosphatase catalyzes the conversion of phosphatidic acid into diacylglycerol. Last, the enzyme diacylglycerol O-acyltransferase synthesizes triacylglycerol from diacylglycerol and a fatty acyl-CoA.

## Reactions among these elements
1. PA(i-20:0/16:0) + Water => DG(i-20:0/16:0/0:0) + Phosphate; enzyme: Phosphatidate phosphatase
2. DG(i-20:0/16:0/0:0) + Anteisopentacosanoyl-CoA => TG(i-20:0/16:0/a-25:0) + Coenzyme A; enzyme: Diacylglycerol O-acyltransferase
3. Dihydroxyacetone phosphate + NADH => Glycerol 3-phosphate + NAD; enzyme: Glycerol-3-phosphate dehydrogenase [NAD(+)], cytoplasmic (GPD1)
4. Isoeicosanoyl-CoA + Glycerol 3-phosphate => Coenzyme A + LysoPA(i-20:0/0:0); enzyme: Glycerol-3-phosphate acyltransferase (GNPAT)

## Proteins
Glycerol-3-phosphate dehydrogenase [NAD(+)], cytoplasmic (GPD1, Q5EA88)

## Metabolites
Anteisopentacosanoyl-CoA; Coenzyme A; DG(i-20:0/16:0/0:0); Dihydroxyacetone phosphate; Glycerol 3-phosphate; Hydrogen Ion; Isoeicosanoyl-CoA; LysoPA(i-20:0/0:0); NAD; NADH; PA(i-20:0/16:0); Phosphate; TG(i-20:0/16:0/a-25:0); Water